Glycerophospholipid metabolism in Alteromonas macleodii
Subsystem of GEM-MIT1002_DRAM_SEED_model (C-CoMP-STC/GEM-mit1002), a genome-scale metabolic model of Alteromonas macleodii. It holds 6 reactions and 5 genes.
The model file names no subsystems; reactions are grouped by the subsystem or pathway that their identifiers have in BiGG, VMH, KEGG or MetaCyc, so a group may be only a fragment of its pathway.

1. sn-Glycero-3-phosphocholine glycerophosphohydrolase (rxn00758_c0), EC 3.1.4.2, 3.1.4.46
   H2O + Glycerophosphocholine → H+ + Glycerol-3-phosphate + Choline  (cytosol_0)
   Genes: MIT1002_01244 or MIT1002_00492

2. sn-Glycerol-3-phosphate:(acceptor) 2-oxidoreductase (rxn00616_c0), EC 1.1.5.3, 1.1.99.5
   FAD + H+ + Glycerol-3-phosphate ⇌ Glycerone-phosphate + FADH2  (cytosol_0)
   Genes: MIT1002_00200

3. sn-Glycerol-3-phosphate:NADP+ 2-oxidoreductase (rxn00612_c0), EC 1.1.1.94
   NADP + Glycerol-3-phosphate ⇌ NADPH + H+ + Glycerone-phosphate  (cytosol_0)
   Genes: MIT1002_00485

4. sn-Glycerol-3-phosphate:NAD+ 2-oxidoreductase (rxn00611_c0), EC 1.1.1.8, 1.1.1.94
   NAD + Glycerol-3-phosphate ⇌ NADH + H+ + Glycerone-phosphate  (cytosol_0)
   Genes: MIT1002_00485

5. sn-Glycero-3-phosphoethanolamine glycerophosphohydrolase (rxn01073_c0), EC 3.1.4.2, 3.1.4.46
   H2O + Glycerophosphoethanolamine → H+ + Glycerol-3-phosphate + Aminoethanol  (cytosol_0)
   Genes: MIT1002_01244 or MIT1002_00492

6. Phsophatidyl-L-serine carboxy-lyase (rxn06090_c0), EC 4.1.1.65
   H+ + ps_BS → CO2 + Phosphatidylethanolamine  (cytosol_0)
   Genes: MIT1002_00494